Miscellaneous in Staphylococcus epidermidis RP62A
Subsystem of AGORA2 Staphylococcus epidermidis RP62A, a genome-scale metabolic model of Staphylococcus epidermidis RP62A, version 2.01. It holds 16 reactions and 29 genes.

1. ADP:alpha-D-aldose-1-phosphate adenylyltransferase (AAPAT)
   ADP + beta-L-Aldose 1-phosphate <=> ADP-aldose + hydrogenphosphate  (cytosol)
   Genes: WP_010959302.1

2. Amide hydrolase (AMDH)
   Amide + Water <=> R total + Ammonium  (cytosol)
   Genes: (SERP_RS11105 or SERP_RS11615 or WP_002438217.1 or SERP_RS10190) or (SERP_RS01330 or SERP_RS07420 or WP_001830433.1)

3. D-Glyceraldehyde 3-phosphate phosphatase (GLYALDPP)
   L-arginine + Glyceraldehyde 3-phosphate <=> proton + L-N2-(2-Carboxyethyl)arginine + hydrogenphosphate  (cytosol)
   Genes: EQW00_RS04090 [WP_001829922.1] or murA [WP_001829978.1] or SERP_RS08540 or SERP_RS08660

4. Carboxylic Acid Dissociation (H2CO3D), EC 4.2.1.1
   Carbon dioxide + Water <=> proton + Bicarbonate  (cytosol)

5. S-Adenosyl-L-Methionine:tRNA Guanine N7-Methyltransferase; (HMR_9520), EC 2.1.1.33
   tRNA-Containing-N7-Methylguanine + S-Adenosyl-L-homocysteine + proton <=> tRNA-Guanine + S-Adenosyl-L-methionine  (cytosol)
   Genes: WP_000598581.1

6. S-Adenosyl-L-Methionine:2- (3-Carboxy-3-Aminopropyl)-L-Histidine Methyltransferase (HMR_9549), EC 2.1.1.98
   Peptide-2-[3-Carboxy-3-(Methylammonio)Propyl]-L-Histidine + S-Adenosyl-L-homocysteine + proton <=> Peptide-2-(3-Carboxy-3-Aminopropyl)-L-Histidine + S-Adenosyl-L-methionine  (cytosol)
   Genes: gcvT [WP_001831107.1]

7. 2-Oxo-acid carboxy-lyase (OACL)
   2-Oxocarboxylate + proton <=> Aldehyde + Carbon dioxide  (cytosol)
   Genes: SERP_RS11060 or EQW00_RS01655 [WP_002456741.1]

8. primary_alcohol:NAD+ oxidoreductase (POHNADOR)
   Primary alcohol + Nicotinamide adenine dinucleotide <=> Aldehyde + proton + Nicotinamide adenine dinucleotide - reduced  (cytosol)
   Genes: WP_001832329.1 or WP_002489615.1 or SERP_RS02070 or SERP_RS12095 or SERP_RS01470

9. alcohol:NAD+ oxidoreductase (OHNADOR)
   2-Hydroxymethylnaphthalene + Nicotinamide adenine dinucleotide <=> 2-Naphthaldehyde + proton + Nicotinamide adenine dinucleotide - reduced  (cytosol)
   Genes: SERP_RS02070 or SERP_RS01470 or SERP_RS12095 or WP_002489615.1 or WP_001832329.1

10. alcohol:NAD+ oxidoreductase (OHOR)
   1-Hydroxymethylnaphthalene + Nicotinamide adenine dinucleotide <=> 1-Naphthaldehyde + proton + Nicotinamide adenine dinucleotide - reduced  (cytosol)
   Genes: SERP_RS02070 or SERP_RS12095 or SERP_RS01470 or WP_001832329.1 or WP_002489615.1

11. [Acetyl-CoA carboxylase] phosphate phosphohydrolase (PPH)
   [Acetyl-CoA carboxylase] phosphate + Water <=> [Acetyl-CoA carboxylase] + proton + hydrogenphosphate  (cytosol)
   Genes: EQW00_RS04890 [WP_001830437.1] or EQW00_RS04140 [WP_002457126.1]

12. Peroxidase (Multiple Substrates) (PRDX), EC 1.11.1.21, 1.11.1.6, 1.11.1.7
   Hydrogen peroxide + methanol => formaldehyde + 2 Water  (cytosol)
   Genes: EQW00_RS07585 [WP_001831169.1] or SERP_RS04545

13. Peptidyl-tRNA:aminoacyl-tRNA N-peptidyltransferase (PTRNAPT)
   Aminoacyl-tRNA + 2 proton + Peptidyl-tRNA <=> tRNA + Peptidyl-aminoacyl-tRNA  (cytosol)
   Genes: EQW00_RS03495 [WP_002438530.1]

14. Secondary_alcohol:NAD+ oxidoreductase (SOHOR)
   Secondary alcohol + Nicotinamide adenine dinucleotide <=> proton + Ketone + Nicotinamide adenine dinucleotide - reduced  (cytosol)
   Genes: SERP_RS01470 or SERP_RS12095 or SERP_RS02070 or WP_002489615.1 or WP_001832329.1

15. CTP:D-Tagatose 6-Phosphate 1-Phosphotransferase (r0610)
   D-tagatofuranose 6-phosphate(2-) + CTP <=> D-tagatofuranose 1,6-bisphosphate(4-) + CDP + proton  (cytosol)
   Genes: WP_002456016.1 or SERP_RS01210 or SERP_RS01205

16. ITP:D-Tagatose 6-Phosphate 1-Phosphotransferase (r0611)
   D-tagatofuranose 6-phosphate(2-) + ITP(3-) <=> D-tagatofuranose 1,6-bisphosphate(4-) + proton + IDP(3-)  (cytosol)
   Genes: SERP_RS01205 or SERP_RS01210 or WP_002456016.1

Genes: WP_010959302.1, SERP_RS11105, SERP_RS11615, WP_002438217.1, SERP_RS10190, SERP_RS01330, SERP_RS07420, WP_001830433.1, EQW00_RS04090, murA, SERP_RS08540, SERP_RS08660, WP_000598581.1, gcvT, SERP_RS11060, EQW00_RS01655, SERP_RS02070, SERP_RS01470, SERP_RS12095, WP_002489615.1, WP_001832329.1, EQW00_RS04890, EQW00_RS04140, EQW00_RS07585, SERP_RS04545, EQW00_RS03495, WP_002456016.1, SERP_RS01210, SERP_RS01205